One subsystem of AGORA2 Escherichia coli O104 H4 str 11 04080, a genome-scale metabolic model of Escherichia coli O104 H4 str 11 04080, version 2.01: 33 reactions and 48 genes.

reaction | equation | compartment | EC | gene rule | PMID
2-dehydro-3-deoxy-D-pentonate aldolase | 2-Dehydro-3-deoxy-L-pentonate <-> glycolaldehyde + Pyruvate | cytosol | - | WP_001198701.1 | -
2-Dehydro-3-deoxy-D-fuconate glycolaldehyde | 2-Dehydro-3-deoxy-D-fuconate <-> (R)-lactaldehyde + Pyruvate | cytosol | - | WP_001198701.1 | -
lacaldehyde reductase (R-propane-1,2-diol forming) | proton + (R)-lactaldehyde + Nicotinamide adenine dinucleotide - reduced <-> (R)-propane-1,2-diol + Nicotinamide adenine dinucleotide | cytosol | 1.1.1.77 | WP_000013588.1 or BAE59_RS01810 | -
Lacaldehyde reductase (R-propane-1,2-diol forming), NADPH | proton + (R)-lactaldehyde + Nicotinamide adenine dinucleotide phosphate - reduced <-> (R)-propane-1,2-diol + Nicotinamide adenine dinucleotide phosphate | cytosol | 1.1.1.21 | WP_001058807.1 | -
arabinose-5-phosphate isomerase | D-ribulose 5-phosphate(2-) <-> D-Arabinose 5-phosphate | cytosol | 5.3.1.13 | BAE59_RS04410 or BAE59_RS02040 | -
ATP:D-arabinose 5-phosphotransferase | D-Arabinose + ATP <-> ADP + D-Arabinose 5-phosphate + proton | cytosol | - | BAE59_RS07430 | -
L-Arabitol:NAD+ 1-oxidoreductase | L-arabinitol + Nicotinamide adenine dinucleotide <-> L-arabinose + proton + Nicotinamide adenine dinucleotide - reduced | cytosol | - | WP_001058807.1 | -
L-arabinitol:NADP oxidoreductase | L-arabinitol + Nicotinamide adenine dinucleotide phosphate <-> L-arabinose + proton + Nicotinamide adenine dinucleotide phosphate - reduced | cytosol | 1.1.1.21 | WP_001058807.1 | -
L-arabinose isomerase | L-arabinose <-> L-Ribulose | cytosol | 5.3.1.4 | (WP_000151732.1 or BAE59_RS13210) or (BAE59_RS17880 or WP_001170701.1 or BAE59_RS24290) | -
altronate hydrolase | D-Altronate -> 2-Dehydro-3-deoxy-D-gluconate + Water | cytosol | 4.2.1.7 | BAE59_RS03855 or WP_001199376.1 | -
2-dehydro-3-deoxygluconokinase | 2-Dehydro-3-deoxy-D-gluconate + ATP -> 2-Dehydro-3-deoxy-D-gluconate 6-phosphate + ADP + proton | cytosol | 2.7.1.178, 2.7.1.45 | BAE59_RS06180 | -
2-deoxy-D-gluconate 3-dehydrogenase | 2-Dehydro-3-deoxy-D-gluconate + Nicotinamide adenine dinucleotide <-> 2,5-Diketo-3-deoxy-D-gluconate + proton + Nicotinamide adenine dinucleotide - reduced | cytosol | - | BAE59_RS02035 or WP_000603508.1 | -
2-deoxy-D-gluconate 3-dehydrogenase | 2-Deoxy-D-gluconate + Nicotinamide adenine dinucleotide <-> 3-Dehydro-2-deoxy-D-gluconate + proton + Nicotinamide adenine dinucleotide - reduced | cytosol | - | WP_000603508.1 or BAE59_RS02035 | -
D ribose aldose ketose isomerase | D-ribose <-> D-ribulose | cytosol | - | BAE59_RS08880 | -
L-Galactono-1,4-lactone:oxygen 3-oxidoreductase | L-Galactono-1,4-lactone + O2 <-> L-ascorbate + Hydrogen peroxide + proton | cytosol | - | WP_000853969.1 | -
D-Gluconate:NAD+ 5-oxidoreductase | D-gluconate + Nicotinamide adenine dinucleotide <-> 5-Dehydro-D-gluconate + proton + Nicotinamide adenine dinucleotide - reduced | cytosol | - | WP_000998695.1 | -
D-Galactono-1,4-lactone hydroxyacylhydrolase | gamma-D-Galactonolactone + Water <-> D-Galactonate + proton | cytosol | - | WP_000635545.1 | -
ATP:D-galacturonate 1-phosphotransferase | ATP + D-Galacturonate <-> ADP + D-Galacturonate 1-phosphate | cytosol | - | WP_001295424.1 | -
glucuronate isomerase (D-glucuronate) | D-glucuronate <-> D-Fructuronate | cytosol | 5.3.1.12 | BAE59_RS03860 or WP_000187447.1 | -
Mannonate oxidoreductase | D-Mannonate + Nicotinamide adenine dinucleotide <-> D-Fructuronate + proton + Nicotinamide adenine dinucleotide - reduced | cytosol | 1.1.1.57 | (BAE59_RS17325 or BAE59_RS12475 or WP_000527751.1 or WP_000848202.1) or WP_000208220.1 | -
glucuronate isomerase (D-galacturonate) | D-Galacturonate <-> D-Tagaturonate | cytosol | 5.3.1.12 | WP_000187447.1 or BAE59_RS03860 | -
tagaturonate reductase | D-Altronate + Nicotinamide adenine dinucleotide <-> proton + Nicotinamide adenine dinucleotide - reduced + D-Tagaturonate | cytosol | 1.1.1.58 | WP_000854624.1 or BAE59_RS17175 | -
3-keto-L-gulonate 6-phosphate decarboxylase | 3-keto-L-gulonate-6-phosphate + proton -> Carbon dioxide + L-Xylulose 5-phosphate | cytosol | 4.1.1.85 | BAE59_RS11705 | -
L-ribulose-5-phosphate 3-epimerase | L-Ribulose 5-phosphate <-> L-Xylulose 5-phosphate | cytosol | 5.1.3.22, 5.-.-.- | 1240776.3.1089_38.peg | -
D-mannonate hydrolyase | D-Mannonate -> 2-Dehydro-3-deoxy-D-gluconate + Water | cytosol | 4.2.1.8 | BAE59_RS12470 or WP_000438591.1 | -
ATP:D-ribulose-5-phosphate 1-phosphotransferase | ATP + D-ribulose 5-phosphate(2-) <-> ADP + proton + D-Ribulose 1,5-bisphosphate | cytosol | 2.7.1.19 | WP_001274680.1 or BAE59_RS12830 | -
L-ribulose-phosphate 4-epimerase | L-Ribulose 5-phosphate <-> D-xylulose 5-phosphate(2-) | cytosol | 5.1.3.4 | WP_000888666.1 or BAE59_RS13205 | -
Rhamnulokinase | ATP + L-xylulose <-> ADP + proton + L-Xylulose 1-phosphate | cytosol | 2.7.1.5 | BAE59_RS09890 or WP_000144117.1 | -
UDP-glucose 4,6-hydro-lyase (UDP-4-dehydro-6-deoxy-D-glucose-forming) | UDPglucose <-> Water + UDP-4-dehydro-6-deoxy-D-glucose | cytosol | - | WP_000438591.1 or BAE59_RS12470 | -
UDPglucoseNAD+ oxidoreductase | Water + 2 Nicotinamide adenine dinucleotide + UDPglucose <-> 3 proton + 2 Nicotinamide adenine dinucleotide - reduced + UDP-D-glucuronate | cytosol | 1.1.1.22 | BAE59_RS24195 or WP_000704855.1 | -
xylose isomerase | aldehydo-D-xylose <-> D-xylulose | cytosol | 5.3.1.5 | (BAE59_RS06425 or WP_001149592.1) or (BAE59_RS10565 or WP_000789986.1) | -
3-Dehydro-L-gulonate:NAD+ 2-oxidoreductase | 3-dehydro-L-gulonate + Nicotinamide adenine dinucleotide phosphate <-> (4R,5S)-4,5,6-trihydroxy-2,3-dioxohexanoate + proton + Nicotinamide adenine dinucleotide phosphate - reduced | cytosol | 1.1.1.130 | BAE59_RS06480 or BAE59_RS06480 | -
2,3 dioxo-L-gulonate reductase | (4R,5S)-4,5,6-trihydroxy-2,3-dioxohexanoate + proton + Nicotinamide adenine dinucleotide - reduced -> 3-dehydro-L-gulonate + Nicotinamide adenine dinucleotide | cytosol | 1.1.1.- | BAE59_RS06480 or BAE59_RS06480 | -

Genes: WP_001198701.1, BAE59_RS06480, BAE59_RS04410, BAE59_RS02040, WP_001058807.1, BAE59_RS03855, WP_001199376.1, BAE59_RS07430, WP_000151732.1, BAE59_RS13210, BAE59_RS17880, WP_001170701.1, BAE59_RS24290, BAE59_RS06180, BAE59_RS02035, WP_000603508.1, BAE59_RS08880, WP_000853969.1, WP_000998695.1, WP_000635545.1, WP_001295424.1, BAE59_RS03860, WP_000187447.1, BAE59_RS11705, WP_000013588.1, BAE59_RS01810, BAE59_RS17325, BAE59_RS12475, WP_000527751.1, WP_000848202.1, WP_000208220.1, BAE59_RS12470, WP_000438591.1, WP_001274680.1, BAE59_RS12830, 1240776.3.1089_38.peg, WP_000888666.1, BAE59_RS13205, BAE59_RS09890, WP_000144117.1, WP_000854624.1, BAE59_RS17175, BAE59_RS24195, WP_000704855.1, BAE59_RS06425, WP_001149592.1, BAE59_RS10565, WP_000789986.1

Subsystem: Pentose and glucuronate interconversions